One subsystem of AGORA2 Escherichia coli FDA504, a genome-scale metabolic model of Escherichia coli FDA504, version 2.01: 15 reactions and 22 genes.

1. 4-amino-5-hydroxymethyl-2-methylpyrimidine synthetase
   5-amino-1-(5-phospho-D-ribosyl)imidazole + Water → 4-Amino-5-hydroxymethyl-2-methylpyrimidine + glycolaldehyde + 0.5 O2 + hydrogenphosphate  (cytosol)
   Genes: BC21_RS01350
   MetaNetX MNXR80464

2. hydroxymethylpyrimidine kinase (ATP), EC 2.7.1.49
   4-Amino-5-hydroxymethyl-2-methylpyrimidine + ATP → 4-Amino-2-methyl-5-phosphomethylpyrimidine + ADP + proton  (cytosol)
   Genes: BC21_RS10680
   MetaNetX MNXR2985

3. phosphomethylpyrimidine kinase, EC 2.7.4.7
   4-Amino-2-methyl-5-phosphomethylpyrimidine + ATP → 2-Methyl-4-amino-5-hydroxymethylpyrimidine diphosphate + ADP  (cytosol)
   Genes: 1005470.3.2962_18.peg
   MetaNetX MNXR69768

4. thiamine-phosphate diphosphorylase, EC 2.5.1.3
   2-Methyl-4-amino-5-hydroxymethylpyrimidine diphosphate + 4-Methyl-5-(2-phosphoethyl)-thiazole + proton → Diphosphate + Thiamin monophosphate  (cytosol)
   Genes: BC21_RS01355
   MetaNetX MNXR55960

5. Thiamin Phosphatase, EC 3.1.3.1, 3.1.3.100, 3.1.3.2
   Water + Thiamin monophosphate → hydrogenphosphate + Thiamin  (cytosol)
   Genes: WP_001302045.1
   KEGG R02135; MetaNetX MNXR104823

6. thiamine kinase, EC 2.7.1.89
   ATP + Thiamin → ADP + proton + Thiamin monophosphate  (cytosol)
   Genes: BC21_RS16790 or WP_001116570.1

7. thiamine-phosphate kinase, EC 2.7.4.16
   ATP + Thiamin monophosphate → ADP + Thiamine diphosphate  (cytosol)
   Genes: BC21_RS21145 or WP_000742111.1

8. Thiamine-phosphate diphosphorylase
   2-Methyl-4-amino-5-hydroxymethylpyrimidine diphosphate + 4-Methyl-5-[2-(phosphonooxy)ethyl]-1,3-thiazole-2-carboxylate + 2 proton ⇌ Carbon dioxide + Diphosphate + Thiamin monophosphate  (cytosol)
   Genes: 1005470.3.5046_5.peg

9. thiaminase, EC 3.5.99.2
   Water + Thiamin → 4-Amino-5-hydroxymethyl-2-methylpyrimidine + 4-Methyl-5-(2-hydroxyethyl)-thiazole + proton  (cytosol)
   Genes: WP_001237072.1 or BC21_RS19960
   MetaNetX MNXR5106

10. hydroxyethylthiazole kinase, EC 2.7.1.50
   4-Methyl-5-(2-hydroxyethyl)-thiazole + ATP → 4-Methyl-5-(2-phosphoethyl)-thiazole + ADP + proton  (cytosol)
   Genes: WP_001195634.1 or BC21_RS10675
   MetaNetX MNXR2946

11. 4-amino-2-methyl-5-phosphomethylpyrimidine synthetase
   5-amino-1-(5-phospho-D-ribosyl)imidazole + Water + Nicotinamide adenine dinucleotide → 4-Amino-2-methyl-5-phosphomethylpyrimidine + 2 Formate + 3 proton + Nicotinamide adenine dinucleotide - reduced  (cytosol)
   MetaNetX MNXR68362

12. 4-amino-2-methyl-5-phosphomethylpyrimidine synthetase
   5-amino-1-(5-phospho-D-ribosyl)imidazole + S-Adenosyl-L-methionine → 4-Amino-2-methyl-5-phosphomethylpyrimidine + carbon monoxide + 5-Deoxyadenosine + Formate + 2 proton + L-methionine  (cytosol)
   Genes: 1005470.3.5047_16.peg

13. tRNA uracil 4-sulfurtransferase
   Adenylyl-[ThiS protein] + S-sulfanylcysteine-[IscS protein] + Nicotinamide adenine dinucleotide phosphate - reduced ⇌ AMP + HS-[IscS protein] + Nicotinamide adenine dinucleotide phosphate + Thiocarboxy-[ThiS protein]  (cytosol)
   Genes: 1005470.3.705_15.peg

14. Thiazole synthase
   1-deoxy-D-xylulose 5-phosphate + Iminoglycine + Thiocarboxy-[ThiS protein] ⇌ 2-[(2R,5Z)-2-Carboxy-4-methylthiazol-5(2H)-ylidene]ethyl phosphate + 2 Water + proton + [ThiS protein]  (cytosol)
   Genes: 1005470.3.5043.peg

15. thiazole phosphate synthesis
   ATP + L-cysteine + 1-deoxy-D-xylulose 5-phosphate + L-tyrosine → 4-Hydroxy-benzyl alcohol + 4-Methyl-5-(2-phosphoethyl)-thiazole + L-alanine + AMP + Carbon dioxide + Water + proton + Diphosphate  (cytosol)
   Genes: (BC21_RS01365 or WP_001166238.1) and WP_000144581.1 and unknown gene and BC21_RS01360 and unknown gene and BC21_RS01370
   MetaNetX MNXR69971

Subsystem: Thiamine metabolism